E. coli iJR904 (bioasp/meneco-pp): genome-scale metabolic model of an organism or community that the file does not name
File 3038.sbml in the GitHub repository bioasp/meneco-pp.

The model has 1542 reactions, 2129 metabolites and 0 genes. Metabolites by compartment: cytosol 1039, periplasm 442, extraorganism 324, boundary 324.
The model file names no subsystems; reactions are grouped by the subsystem or pathway that their identifiers have in BiGG, VMH, KEGG or MetaCyc, so a group may be only a fragment of its pathway.

Subsystems (reactions, genes):
- Transport, Inner Membrane: 194, 0
- Glycerophospholipid metabolism: 162, 0
- Transport, Outer Membrane Porin: 141, 0
- Cofactor and Prosthetic Group Biosynthesis: 130, 0
- Alternate Carbon Metabolism: 119, 0
- Exchange and demand reactions: 94, 0
- Exchange/demand reaction: 93, 0
- Cell Envelope Biosynthesis: 81, 0
- Nucleotide Salvage Pathway: 80, 0
- Inorganic Ion Transport and Metabolism: 68, 0
- Lipopolysaccharide Biosynthesis / Recycling: 43, 0
- Oxidative Phosphorylation: 29, 0
- Transport, Outer Membrane: 28, 0
- Membrane Lipid Metabolism: 27, 0
- Arginine and proline metabolism: 24, 0
- Murein Recycling: 23, 0
- Tyrosine, Tryptophan, and Phenylalanine Metabolism: 17, 0
- tRNA charging: 16, 0
- Threonine and Lysine Metabolism: 13, 0
- Glycolysis / Gluconeogenesis: 13, 0
- Nitrogen metabolism: 12, 0
- Purine and Pyrimidine Biosynthesis: 12, 0
- Valine, leucine, and isoleucine metabolism: 10, 0
- Citric Acid Cycle: 9, 0
- Pentose phosphate pathway: 9, 0
- Glycine and Serine Metabolism: 9, 0
- Histidine metabolism: 8, 0
- Methylglyoxal Metabolism: 7, 0
- Murein Biosynthesis: 7, 0
- Methionine Metabolism: 6, 0
- Cysteine Metabolism: 6, 0
- Reactions with no subsystem: 6, 0
- Folate Metabolism: 6, 0
- Pyruvate metabolism: 5, 0
- Transport, periplasmatic: 5, 0
- Transport: 5, 0
- Anaplerotic Reactions: 5, 0
- Alanine and Aspartate Metabolism: 4, 0
- Glutamate metabolism: 3, 0
- ROS Detoxification: 2, 0
- Glyoxylate Metabolism: 2, 0
- Glycine, serine, alanine, and threonine metabolism: 2, 0
- Benzoate degradation: 1, 0
- Alternate Carbon: 1, 0
- Alternate Carbon and Nitrogen source, Amines and Polyamines Metabolism: 1, 0
- Sulfite metabolism: 1, 0
- Ubiquinone and other terpenoid-quinone biosynthesis: 1, 0
- Biomass and maintenance functions: 1, 0
- Cofactor and Prosthetic Group Metabolism: 1, 0